Alanine, aspartate and glutamate metabolism in Halomicrobium mukohataei (strain ATCC 700874 / DSM 12286 / JCM 9738 / NCIMB 13541)
Subsystem of Path2Models BMID000000141790, a genome-scale metabolic model of Halomicrobium mukohataei (strain ATCC 700874 / DSM 12286 / JCM 9738 / NCIMB 13541). It holds 28 reactions and 49 genes.
The model assigns no subsystems; reactions are grouped by the KEGG pathway of their KEGG reaction, so a group may be only a fragment of its pathway. Arrows are two-way because the pipeline did not curate directions.

1. 5-phosphoribosylamine:diphosphate phospho-alpha-D-ribosyltransferase (glutamate-amidating), EC 2.4.2.14
   H2O + L-glutamine zwitterion + 5-phosphoribosyl diphosphate ⇌ diphosphate(3-) + 5-phosphonato-D-ribosylaminium(1-) + L-glutamate  (intracellular)
   Genes: purF [Hmuk_2095] or MetaCyc_GCKD_2137_MONOMER

2. hydrogen-carbonate:L-glutamine amido-ligase (ADP-forming, carbamate-phosphorylating), EC 6.3.5.5
   H2O + 2 ATP + L-glutamine zwitterion + bicarbonate ⇌ 2 H(+) + carbamoyl phosphate(2-) + 2 ADP + L-glutamate + phosphate  (intracellular)
   Genes: HMUK_RS06980 [Hmuk_1462] or carA [Hmuk_1553] or carB [Hmuk_1632] or MetaCyc_GCKD_1659_MONOMER or MetaCyc_GCKD_2625_MONOMER or MetaCyc_GCKD_1578_MONOMER

3. carbamoyl-phosphate:L-aspartate carbamoyltransferase, EC 2.1.3.2
   H(+) + N-carbamoyl-L-aspartate(2-) + phosphate ⇌ carbamoyl phosphate(2-) + L-aspartate(1-)  (intracellular)
   Genes: pyrB [Hmuk_2301] or pyrI [Hmuk_2302] or MetaCyc_GCKD_2346_MONOMER or MetaCyc_GCKD_2347_MONOMER

4. IMP:L-aspartate ligase (GDP-forming), EC 6.3.4.4
   H(+) + IMP(2-) + L-aspartate(1-) + GTP ⇌ 2 H(+) + GDP(2-) + N(6)-(1,2-dicarboxylatoethyl)-AMP(4-) + phosphate  (intracellular)
   Genes: HMUK_RS03300 [Hmuk_0692] or HMUK_RS10470 [Hmuk_2175] or MetaCyc_GCKD_709_MONOMER or MetaCyc_GCKD_2218_MONOMER

5. N6-(1,2-dicarboxyethyl)AMP AMP-lyase (fumarate-forming), EC 4.3.2.2
   AMP + fumarate(2-) ⇌ N(6)-(1,2-dicarboxylatoethyl)-AMP(4-)  (intracellular)
   Genes: purB [Hmuk_3158] or MetaCyc_GCKD_3215_MONOMER

6. L-aspartate:L-glutamine amido-ligase (AMP-forming), EC 6.3.5.4
   H2O + ATP + L-glutamine zwitterion + L-aspartate(1-) ⇌ H(+) + diphosphate(3-) + AMP + L-asparagine zwitterion + L-glutamate  (intracellular)
   Genes: HMUK_RS09530 [Hmuk_1987] or gltB [Hmuk_3135] or MetaCyc_GCKD_2020_MONOMER

7. L-aspartate:ammonia ligase (AMP-forming), EC 6.3.1.1, 6.3.5.4
   H(+) + diphosphate(3-) + AMP + L-asparagine zwitterion ⇌ NH4(+) + ATP + L-aspartate(1-)  (intracellular)
   Genes: HMUK_RS09530 [Hmuk_1987] or MetaCyc_GCKD_2020_MONOMER

8. L-Aspartic acid:oxygen oxidoreductase (deaminating), EC 1.4.3.15, 1.4.3.16, 1.4.3.2
   H2O + dioxygen + L-aspartate(1-) ⇌ NH4(+) + hydrogen peroxide + oxaloacetate  (intracellular)
   Genes: HMUK_RS07125 [Hmuk_1496]

9. L-glutamate:NAD+ oxidoreductase (deaminating), EC 1.4.1.2, 1.4.1.3, 1.4.1.4
   H2O + NAD(+) + L-glutamate ⇌ H(+) + NADH(2-) + NH4(+) + 2-oxoglutarate  (intracellular)
   Genes: HMUK_RS15090 [Hmuk_3114] or HMUK_RS15185 [Hmuk_3134] or gdhB [Hmuk_3380] or HMUK_RS09150 [Hmuk_1911] or HMUK_RS13665 [Hmuk_2821] or gltB [Hmuk_3135] or MetaCyc_GCKD_3171_MONOMER

10. L-Aspartate:2-oxoglutarate aminotransferase, EC 2.6.1.1
   oxaloacetate + L-glutamate ⇌ 2-oxoglutarate + L-aspartate(1-)  (intracellular)
   Genes: HMUK_RS09150 [Hmuk_1911] or HMUK_RS13665 [Hmuk_2821] or MetaCyc_GCKD_1942_MONOMER

11. L-Glutamate:NADP+ oxidoreductase (transaminating), EC 1.4.1.13
   H(+) + 2-oxoglutarate + L-glutamine zwitterion + NADPH ⇌ NADP(+) + 2 L-glutamate  (intracellular)
   Genes: gltB [Hmuk_3135] or HMUK_RS09150 [Hmuk_1911] or HMUK_RS13665 [Hmuk_2821] or HMUK_RS15090 [Hmuk_3114] or HMUK_RS15185 [Hmuk_3134] or gdhB [Hmuk_3380] or HMUK_RS09530 [Hmuk_1987]

12. L-glutamate:NAD+ oxidoreductase (transaminating), EC 1.4.1.14
   H(+) + NADH(2-) + 2-oxoglutarate + L-glutamine zwitterion ⇌ NAD(+) + 2 L-glutamate  (intracellular)
   Genes: gltB [Hmuk_3135] or HMUK_RS09150 [Hmuk_1911] or HMUK_RS13665 [Hmuk_2821] or HMUK_RS15090 [Hmuk_3114] or HMUK_RS15185 [Hmuk_3134] or gdhB [Hmuk_3380] or HMUK_RS09530 [Hmuk_1987]

13. L-Glutamate:NADP+ oxidoreductase (deaminating), EC 1.4.1.13, 1.4.1.2, 1.4.1.3, 1.4.1.4
   H2O + NADP(+) + L-glutamate ⇌ H(+) + NH4(+) + 2-oxoglutarate + NADPH  (intracellular)
   Genes: HMUK_RS15090 [Hmuk_3114] or HMUK_RS15185 [Hmuk_3134] or gdhB [Hmuk_3380] or HMUK_RS09150 [Hmuk_1911] or HMUK_RS13665 [Hmuk_2821] or gltB [Hmuk_3135]

14. 4-aminobutanoate:2-oxoglutarate aminotransferase, EC 2.6.1.19
   4-oxobutanoate + L-glutamate ⇌ 4-aminobutanoate + 2-oxoglutarate  (intracellular)
   Genes: HMUK_RS10630 [Hmuk_2207]

15. 4-aminobutyrate transaminase (pyruvate dependent), EC 2.6.1.-, 2.6.1.96
   4-oxobutanoate + L-alanine zwitterion ⇌ 4-aminobutanoate + pyruvate  (intracellular)
   Genes: HMUK_RS10630 [Hmuk_2207]

16. L-Alanine:2-oxoglutarate aminotransferase, EC 2.6.1.2
   pyruvate + L-glutamate ⇌ 2-oxoglutarate + L-alanine zwitterion  (intracellular)
   Genes: HMUK_RS09150 [Hmuk_1911] or HMUK_RS13665 [Hmuk_2821]

17. L-Alanine:glyoxylate aminotransferase, EC 2.6.1.44
   pyruvate + glycine ⇌ L-alanine zwitterion + glyoxylate  (intracellular)
   Genes: MetaCyc_GCKD_1111_MONOMER

18. L-Glutamate:ammonia ligase (ADP-forming), EC 6.3.1.2
   H(+) + L-glutamine zwitterion + ADP + phosphate ⇌ NH4(+) + ATP + L-glutamate  (intracellular)
   Genes: glnA [Hmuk_0709] or MetaCyc_GCKD_727_MONOMER

19. L-glutamine:D-fructose-6-phosphate isomerase (deaminating), EC 2.6.1.16
   L-glutamine zwitterion + beta-D-fructofuranose 6-phosphate(2-) ⇌ 2-ammonio-2-deoxy-D-glucopyranose 6-phosphate(1-) + L-glutamate  (intracellular)
   Genes: glmS [Hmuk_1631] or glmS [Hmuk_2043] or HMUK_RS13185 [Hmuk_2718] or MetaCyc_GCKD_1658_MONOMER or MetaCyc_GCKD_2078_MONOMER

20. L-Glutamine amidohydrolase, EC 1.4.1.13, 1.4.7.1, 3.5.1.2, 3.5.1.38, 4.3.3.6, 6.3.5.4, 6.3.5.5
   H2O + L-glutamine zwitterion ⇌ NH4(+) + L-glutamate  (intracellular)
   Genes: glnA [Hmuk_0709] or MetaCyc_GCKD_1659_MONOMER or MetaCyc_GCKD_1676_MONOMER or MetaCyc_GCKD_2020_MONOMER or MetaCyc_GCKD_2625_MONOMER or MetaCyc_GCKD_1578_MONOMER or MetaCyc_GCKD_3192_MONOMER

21. (S)-1-pyrroline-5-carboxylate:NAD+ oxidoreductase, EC 1.5.1.-, 1.5.1.12
   2 H2O + (S)-1-pyrroline-5-carboxylate + NAD(+) ⇌ H(+) + NADH(2-) + L-glutamate  (intracellular)
   Genes: MetaCyc_GCKD_2388_MONOMER

22. Succinate-semialdehyde:NAD+ oxidoreductase, EC 1.2.1.16, 1.2.1.24
   2 H(+) + NADH(2-) + succinate(2-) ⇌ 4-oxobutanoate + H2O + NAD(+)  (intracellular)
   Genes: HMUK_RS06320 [Hmuk_1328]

23. Succinate-semialdehyde:NADP+ oxidoreductase, EC 1.2.1.16, 1.2.1.79
   2 H(+) + succinate(2-) + NADPH ⇌ 4-oxobutanoate + H2O + NADP(+)  (intracellular)
   Genes: HMUK_RS06320 [Hmuk_1328] or MetaCyc_GCKD_1352_MONOMER

24. L-Asparagine amidohydrolase, EC 3.5.1.1, 3.5.1.38, 3.5.5.4
   NH4(+) + L-aspartate(1-) ⇌ L-asparagine zwitterion + H2O  (intracellular)
   Genes: HMUK_RS09530 [Hmuk_1987]

25. Carbon-dioxide:ammonia ligase (ADP-forming,carbamate-phosphorylating), EC 6.3.4.16
   3 H(+) + carbamoyl phosphate(2-) + 2 ADP + phosphate ⇌ CO(2) + NH4(+) + H2O + 2 ATP  (intracellular)
   Genes: MetaCyc_GCKD_1659_MONOMER

26. L-Citrulline:L-aspartate ligase (AMP-forming), EC 6.3.4.5
   H(+) + diphosphate(3-) + AMP + (N(omega)-L-arginino)succinate(1-) ⇌ L-citrulline zwitterion + ATP + L-aspartate(1-)  (intracellular)
   Genes: HMUK_RS03675 [Hmuk_0769] or MetaCyc_GCKD_787_MONOMER

27. N-Acetyl-L-aspartate amidohydrolase, EC 3.5.1.15
   H2O + N-acetyl-L-aspartate(2-) ⇌ acetate + L-aspartate(1-)  (intracellular)
   Genes: MetaCyc_GCKD_859_MONOMER or MetaCyc_GCKD_2115_MONOMER or MetaCyc_GCKD_2270_MONOMER

28. 2-(Nomega-L-arginino)succinate arginine-lyase (fumarate-forming), EC 4.3.2.1
   L-argininium(1+) + fumarate(2-) ⇌ (N(omega)-L-arginino)succinate(1-)  (intracellular)
   Genes: argH [Hmuk_0770] or MetaCyc_GCKD_788_MONOMER

Genes: purF, MetaCyc_GCKD_2137_MONOMER, purB, MetaCyc_GCKD_3215_MONOMER, HMUK_RS03300, HMUK_RS10470, MetaCyc_GCKD_709_MONOMER, MetaCyc_GCKD_2218_MONOMER, HMUK_RS06980, carA, carB, MetaCyc_GCKD_1659_MONOMER, MetaCyc_GCKD_2625_MONOMER, MetaCyc_GCKD_1578_MONOMER, pyrB, pyrI, MetaCyc_GCKD_2346_MONOMER, MetaCyc_GCKD_2347_MONOMER, HMUK_RS09530, gltB, MetaCyc_GCKD_2020_MONOMER, HMUK_RS07125, HMUK_RS09150, HMUK_RS13665, MetaCyc_GCKD_1942_MONOMER, HMUK_RS03675, MetaCyc_GCKD_787_MONOMER, argH, MetaCyc_GCKD_788_MONOMER, HMUK_RS06320, MetaCyc_GCKD_1352_MONOMER, HMUK_RS15090, HMUK_RS15185, gdhB, MetaCyc_GCKD_3171_MONOMER, HMUK_RS10630, glnA, MetaCyc_GCKD_727_MONOMER, glmS, HMUK_RS13185, MetaCyc_GCKD_1658_MONOMER, MetaCyc_GCKD_2078_MONOMER, MetaCyc_GCKD_1676_MONOMER, MetaCyc_GCKD_3192_MONOMER, MetaCyc_GCKD_2388_MONOMER, MetaCyc_GCKD_1111_MONOMER, MetaCyc_GCKD_859_MONOMER, MetaCyc_GCKD_2115_MONOMER, MetaCyc_GCKD_2270_MONOMER